blankName (saracardoso/Metabolic_Models): Fatty acid oxidation (part 2 of 3)
Organism: Homo sapiens
455 reactions and 65 genes.

162. Transport of (S)-3-Hydroxyoctadecanoyl Coenzyme A from Mitochondria into the Cytosol
   (S)-3-Hydroxyoctadecanoyl Coenzyme A [mitochondria] <=> (S)-3-Hydroxyoctadecanoyl Coenzyme A [cytosol]
   Genes: DBI
   Evidence: PMID 20511713, 11859412, 16908521, 8001684

163. Beta Oxidation of Fatty Acid, EC 4.2.1.74
   CoA + dihomo-gamma-linolenoyl-CoA + FAD + H2O + NAD+ => acetyl-CoA + FADH2 + gamma-linolenoyl-CoA + H+ + NADH  (mitochondria)
   Genes: ACADM or ACADS

164. Beta Oxidation of Fatty Acid, EC 4.2.1.74
   5 CoA + gamma-linolenoyl-CoA + 5 H2O + 5 NAD+ + 2 O2 => 5 acetyl-CoA + 5 H+ + 2 H2O2 + 5 NADH + octanoyl-CoA  (mitochondria)
   Genes: ACADM or ACADS

165. Fatty Acid Beta Oxidation (C18:3->C16:3), Mitochondrial
   CoA + FAD + gamma-linolenoyl-CoA + H2O + NAD+ => acetyl-CoA + FADH2 + H+ + NADH + 4,7,10-Hexadecatrienoyl Coenzyme A  (mitochondria)
   Genes: ACADVL and HADHA and HADHB
   Evidence: PMID 20195903, 20490924, 17143551

166. Fatty Acid Beta Oxidation (C16:3->C16:4), Mitochondrial
   FAD + 4,7,10-Hexadecatrienoyl Coenzyme A => FADH2 + 2,4,7,10-Hexadecatetraenoyl Coenzyme A  (mitochondria)
   Genes: ACADVL
   Evidence: PMID 17374501

167. Fatty Acid Beta Oxidation (C16:4->C16:3), Mitochondrial
   H+ + NADPH + 2,4,7,10-Hexadecatetraenoyl Coenzyme A => NADP+ + 3,7,10-Hexadecatrienoyl Coenzyme A  (mitochondria)
   Genes: DECR1
   Evidence: PMID 7818482

168. Isomerization (C16:3), Mitochondrial
   3,7,10-Hexadecatrienoyl Coenzyme A => 2,7,10-Hexadecatrienoyl Coenzyme A  (mitochondria)
   Genes: ECI1
   Evidence: PMID 15351645

169. Fatty Acid Beta Oxidation (C16:3->C14:2), Mitochondrial
   CoA + H2O + NAD+ + 2,7,10-Hexadecatrienoyl Coenzyme A => acetyl-CoA + H+ + NADH + 5,8-Tetradecadienoyl Coenzyme A  (mitochondria)
   Genes: HADHA and HADHB
   Evidence: PMID 20195903, 20490924, 17143551

170. Fatty Acid Beta Oxidation (C14:2->C12:2), Mitochondrial
   CoA + FAD + H2O + NAD+ + 5,8-Tetradecadienoyl Coenzyme A => acetyl-CoA + FADH2 + H+ + NADH + 3,6-Dodecadienoyl Coenzyme A  (mitochondria)
   Genes: ACADVL and HADHA and HADHB
   Evidence: PMID 20195903, 20490924, 17143551

171. Isomerization (C12:2), Mitochondrial
   3,6-Dodecadienoyl Coenzyme A => 2,6-Dodecadienoyl Coenzyme A  (mitochondria)
   Genes: ECI1
   Evidence: PMID 15351645

172. Fatty Acid Beta Oxidation (C12:2->C10:1), Mitochondrial
   CoA + H2O + NAD+ + 2,6-Dodecadienoyl Coenzyme A => 4-cis-decenoyl-CoA + acetyl-CoA + H+ + NADH  (mitochondria)
   Genes: ECHS1 and HADH and ACAA2
   Evidence: PMID 20195903, 20490924, 17143551

173. Acyl Coenzyme A Oxidase, EC 1.3.3.6
   4-cis-decenoyl-CoA + O2 => 2-trans-4-cis-decadienoyl-CoA + H2O2  (mitochondria)
   Genes: ACOX1
   Evidence: PMID 11356164, 7775433 Closed in the default model.

174. Reduction (C10:2->C10:1), Mitochondrial
   2-trans-4-cis-decadienoyl-CoA + H+ + NADPH => NADP+ + trans-3-decenoyl-CoA  (mitochondria)
   Genes: DECR1
   Evidence: PMID 7818482

175. Beta Oxidation Fatty Acid, EC 4.2.1.74
   (8Z,11Z,14Z,17Z)-eicosatetraenoyl-CoA + CoA + FAD + H2O + NAD+ => (6Z,9Z,12Z,15Z)-octadecatetraenoyl-CoA + acetyl-CoA + FADH2 + H+ + NADH  (mitochondria)
   Genes: ACADM or ACADS

176. Beta Oxidation of Fatty Acid, EC 4.2.1.74
   (6Z,9Z,12Z,15Z)-octadecatetraenoyl-CoA + 5 CoA + FAD + 5 H2O + 5 NAD+ => 5 acetyl-CoA + FADH2 + 5 H+ + 5 NADH + octanoyl-CoA  (mitochondria)
   Genes: ACADM or ACADS

177. Fatty Acid Beta Oxidation (C18:4->C16:4), Mitochondrial
   (6Z,9Z,12Z,15Z)-octadecatetraenoyl-CoA + CoA + FAD + H2O + NAD+ => acetyl-CoA + FADH2 + H+ + NADH + 4,7,10,13-Hexadecatetraenoyl Coenzyme A  (mitochondria)
   Genes: ACADVL and HADHA and HADHB
   Evidence: PMID 20195903, 20490924, 17143551

178. Fatty Acid Beta Oxidation (C16:4->C16:5), Mitochondrial
   FAD + 4,7,10,13-Hexadecatetraenoyl Coenzyme A => FADH2 + 2,4,7,10,13-Hexadecapentaenoyl Coenzyme A  (mitochondria)
   Genes: ACADVL
   Evidence: PMID 17374501

179. Fatty Acid Beta Oxidation (C16:5->C16:4), Mitochondrial
   H+ + NADPH + 2,4,7,10,13-Hexadecapentaenoyl Coenzyme A => NADP+ + 3,7,10,13-Hexadecatetraenoyl Coenzyme A  (mitochondria)
   Genes: DECR1
   Evidence: PMID 7818482

180. Isomerization (C16:4), Mitochondrial
   3,7,10,13-Hexadecatetraenoyl Coenzyme A => 2,7,10,13-Hexadecatetraenoyl Coenzyme A  (mitochondria)
   Genes: ECI1
   Evidence: PMID 15351645

181. Fatty Acid Beta Oxidation (C16:4->C14:3), Mitochondrial
   CoA + H2O + NAD+ + 2,7,10,13-Hexadecatetraenoyl Coenzyme A => acetyl-CoA + H+ + NADH + 5,8,11-Tetradecatrienoyl Coenzyme A  (mitochondria)
   Genes: HADHA and HADHB
   Evidence: PMID 20195903, 20490924, 17143551

182. Beta Oxidation of Long Chain Fatty Acid, EC 4.2.1.74
   (7Z,10Z,13Z,16Z)-docosatetraenoyl-CoA + CoA + FAD + H2O + NAD+ => acetyl-CoA + arachidonyl-CoA + FADH2 + H+ + NADH  (mitochondria)
   Genes: ACADM or ACADS

183. Beta Oxidation of Long Chain Fatty Acid, EC 1.3.99.3
   arachidonyl-CoA + 9 CoA + 5 FAD + 9 H2O + 9 NAD+ => 10 acetyl-CoA + 5 FADH2 + 9 H+ + 9 NADH  (mitochondria)
   Genes: ACADM or ACADS
   Evidence: PMID 2565344, 3035565

184. Beta Oxidation of Long Chain Fatty Acid, EC 4.2.1.74
   (4Z,7Z,10Z,13Z,16Z)-docosapentaenoyl-CoA + CoA + H2O + NAD+ + O2 => (5Z,8Z,11Z,14Z,17Z)-eicosapentaenoyl-CoA + acetyl-CoA + H+ + H2O2 + NADH  (mitochondria)
   Genes: ACADM or ACADS

185. Beta Oxidation of Fatty Acid, EC 4.2.1.74
   (5Z,8Z,11Z,14Z,17Z)-eicosapentaenoyl-CoA + CoA + H2O + NAD+ => (6Z,9Z,12Z,15Z)-octadecatetraenoyl-CoA + acetyl-CoA + H+ + NADH  (mitochondria)
   Genes: ACADM or ACADS

186. Beta Oxidation of Long Chain Fatty Acid, EC 4.2.1.74
   (4Z,7Z,10Z,13Z,16Z,19Z)-docosahexaenoyl-CoA + CoA + H2O + NAD+ => (5Z,8Z,11Z,14Z,17Z)-eicosapentaenoyl-CoA + acetyl-CoA + H+ + NADH  (mitochondria)
   Genes: ACADM or ACADS
   Evidence: PMID 2565344, 3035565

187. Beta Oxidation of Long Chain Fatty Acid, EC 4.2.1.74
   (15Z)-tetracosenoyl-CoA + 3 CoA + 3 H2O + 3 NAD+ + 3 O2 => 3 acetyl-CoA + 3 H+ + 3 H2O2 + 3 NADH + oleoyl-CoA  (peroxisome)
   Genes: (ACAA1 and HSD17B4 and ACOX1) or (ACAA1 and EHHADH and ACOX1) Closed in the default model.

188. Acetyl Coenzyme A C-Acyltransferase, EC 2.3.1.16
   3-oxo-all-cis-6,9,12,15,18-tetracosapentaenoyl-CoA + CoA + 2 H+ <=> acetyl-CoA + (7Z,10Z,13Z,16Z)-docosatetraenoyl-CoA  (peroxisome)
   Genes: ACAA1
   Evidence: PMID 11734209

189. Beta Oxidation of Long Chain Fatty Acid, EC 4.2.1.74
   CoA + H2O + NAD+ + O2 + (7Z,10Z,13Z,16Z)-docosatetraenoyl-CoA => acetyl-CoA + arachidonyl-CoA + H+ + H2O2 + NADH  (peroxisome)
   Genes: (ACAA1 and HSD17B4 and ACOX1) or (ACAA1 and EHHADH and ACOX1) Closed in the default model.

190. Palmitoyl Coenzyme A:L-Carnitine O-Palmitoyltransferase, EC 2.3.1.21
   arachidonyl-CoA + L-carnitine => CoA + arachidonyl-carnitine  (peroxisome)
   Genes: CPT1A and CPT2
   Evidence: PMID 1735445, 1988962, 2355017, 6361812, 7892212 Closed in the default model.

191. Beta Oxidation of Long Chain Fatty Acid, EC 4.2.1.74
   (9Z,12Z,15Z,18Z)-tetracosatetraenoyl-CoA + CoA + H2O + NAD+ + O2 => acetyl-CoA + H+ + H2O2 + NADH + (7Z,10Z,13Z,16Z)-docosatetraenoyl-CoA  (peroxisome)
   Genes: (ACAA1 and HSD17B4 and ACOX1) or (ACAA1 and EHHADH and ACOX1) Closed in the default model.

192. Beta Oxidation of Long Chain Fatty Acid, EC 4.2.1.74
   (9Z,12Z,15Z,18Z,21Z)-tetracosapentaenoyl-CoA + CoA + H2O + NAD+ + O2 => acetyl-CoA + H+ + H2O2 + NADH + (7Z,10Z,13Z,16Z,19Z)-docosapentaenoyl-CoA  (peroxisome)
   Genes: (ACAA1 and HSD17B4 and ACOX1) or (ACAA1 and EHHADH and ACOX1) Closed in the default model.

193. Beta Oxidation of Long Chain Fatty Acid, EC 4.2.1.74
   (6Z,9Z,12Z,15Z,18Z)-tetracosapentaenoyl-CoA + CoA + H2O + NAD+ + O2 => (4Z,7Z,10Z,13Z,16Z)-docosapentaenoyl-CoA + acetyl-CoA + H+ + H2O2 + NADH  (peroxisome)
   Genes: (ACAA1 and HSD17B4 and ACOX1) or (ACAA1 and EHHADH and ACOX1) Closed in the default model.

194. Beta Oxidation of Long Chain Fatty Acid, EC 4.2.1.74
   (4Z,7Z,10Z,13Z,16Z)-docosapentaenoyl-CoA + CoA + H2O + NAD+ + O2 => acetyl-CoA + H+ + H2O2 + NADH + (5Z,8Z,11Z,14Z,17Z)-eicosapentaenoyl-CoA  (peroxisome)
   Genes: (ACAA1 and HSD17B4 and ACOX1) or (ACAA1 and EHHADH and ACOX1) Closed in the default model.

195. Beta Oxidation of Long Chain Fatty Acid, EC 4.2.1.74
   CoA + H2O + NAD+ + (5Z,8Z,11Z,14Z,17Z)-eicosapentaenoyl-CoA => acetyl-CoA + H+ + NADH + (6Z,9Z,12Z,15Z)-octadecatetraenoyl-CoA  (peroxisome)
   Genes: (ACAA1 and EHHADH and ACOX1) or (ACAA1 and HSD17B4 and ACOX1) Closed in the default model.

196. Beta Oxidation of Long Chain Fatty Acid, EC 4.2.1.74
   5 CoA + 5 H2O + 5 NAD+ + O2 + (6Z,9Z,12Z,15Z)-octadecatetraenoyl-CoA => 5 acetyl-CoA + 5 H+ + H2O2 + 5 NADH + octanoyl-CoA  (peroxisome)
   Genes: (ACAA1 and HSD17B4 and ACOX1) or (ACAA1 and EHHADH and ACOX1) Closed in the default model.

197. Fatty Acid Beta Oxidation (C8->C6), Peroxisomal
   CoA + H2O + NAD+ + O2 + octanoyl-CoA => acetyl-CoA + H+ + H2O2 + hexanoyl-CoA + NADH  (peroxisome)
   Genes: ACAA1 and EHHADH and HSD17B4 and ACOX1
   Evidence: PMID 11411544 Closed in the default model.

198. Fatty Acid Beta Oxidation (C6->C4), Peroxisomal
   CoA + H2O + hexanoyl-CoA + NAD+ + O2 => acetyl-CoA + butyryl-CoA + H+ + H2O2 + NADH  (peroxisome)
   Genes: ACAA1 and EHHADH and HSD17B4 and ACOX1
   Evidence: PMID 11356164 Closed in the default model.

199. Acylcoa Hydrolase, Peroxisome
   H2O + hexanoyl-CoA => CoA + H+ + Hexanoate (N-C6:0)  (peroxisome) Closed in the default model.

200. Fatty Acid Beta Oxidation (C18:4->C16:4), Peroxisomal
   CoA + H2O + NAD+ + O2 + (6Z,9Z,12Z,15Z)-octadecatetraenoyl-CoA => acetyl-CoA + H+ + H2O2 + NADH + 4,7,10,13-Hexadecatetraenoyl Coenzyme A  (peroxisome)
   Genes: ACAA1 and EHHADH and HSD17B4 and ACOX1
   Evidence: PMID 20558530

201. Fatty Acid Beta Oxidation (C16:4->C16:5), Peroxisomal
   O2 + 4,7,10,13-Hexadecatetraenoyl Coenzyme A => H2O2 + 2,4,7,10,13-Hexadecapentaenoyl Coenzyme A  (peroxisome)
   Genes: ACOX1
   Evidence: PMID 18536048, 17458872

202. Fatty Acid Beta Oxidation (C16:5->C16:4), Peroxisomal
   H+ + NADPH + 2,4,7,10,13-Hexadecapentaenoyl Coenzyme A => NADP+ + 3,7,10,13-Hexadecatetraenoyl Coenzyme A  (peroxisome)
   Genes: DECR2
   Evidence: PMID 11514237

203. Isomerization (C16:4), Peroxisomal
   3,7,10,13-Hexadecatetraenoyl Coenzyme A => 2,7,10,13-Hexadecatetraenoyl Coenzyme A  (peroxisome)
   Genes: EHHADH or ECI2
   Evidence: PMID 1495956, 2303409, 10419495, 3582650

204. Fatty Acid Beta Oxidation (C16:4->C14:3), Peroxisomal
   CoA + H2O + NAD+ + 2,7,10,13-Hexadecatetraenoyl Coenzyme A => acetyl-CoA + H+ + NADH + 5,8,11-Tetradecatrienoyl Coenzyme A  (peroxisome)
   Genes: ACAA1 and EHHADH and HSD17B4
   Evidence: PMID 7876265, 20558530

205. Fatty Acid Beta Oxidation (C14:3->C12:3), Peroxisomal
   CoA + H2O + NAD+ + O2 + 5,8,11-Tetradecatrienoyl Coenzyme A => acetyl-CoA + H+ + H2O2 + NADH + 3,6,9-Dodecatrienoyl Coenzyme A  (peroxisome)
   Genes: ACAA1 and EHHADH and HSD17B4 and ACOX1
   Evidence: PMID 20558530

206. Isomerization (C12:3), Peroxisomal
   3,6,9-Dodecatrienoyl Coenzyme A => 2,6,9-Dodecatrienoyl Coenzyme A  (peroxisome)
   Genes: EHHADH or ECI2
   Evidence: PMID 1495956, 2303409, 10419495, 3582650

207. Fatty Acid Beta Oxidation (C12:3->C10:2), Peroxisomal
   CoA + H2O + NAD+ + 2,6,9-Dodecatrienoyl Coenzyme A => acetyl-CoA + H+ + NADH + 4,7-Decadienoyl Coenzyme A  (peroxisome)
   Genes: ACAA1 and EHHADH and HSD17B4
   Evidence: PMID 20558530, 20064629

208. Fatty Acid Beta Oxidation (C10:2->C10:3), Peroxisomal
   O2 + 4,7-Decadienoyl Coenzyme A => H2O2 + 2,4,7-Decatrienoyl Coenzyme A  (peroxisome)
   Genes: ACOX1
   Evidence: PMID 18536048, 17458872

209. Fatty Acid Beta Oxidation (C10:3->C10:2), Peroxisomal
   H+ + NADPH + 2,4,7-Decatrienoyl Coenzyme A => NADP+ + 3,7-Decadienoyl Coenzyme A  (peroxisome)
   Genes: DECR2
   Evidence: PMID 11514237

210. Isomerization (C10:2), Peroxisomal
   3,7-Decadienoyl Coenzyme A => 2,7-Decadienoyl Coenzyme A  (peroxisome)
   Genes: EHHADH or ECI2
   Evidence: PMID 1495956, 2303409, 10419495, 3582650

211. Fatty Acid Beta Oxidation (C10:2->C8:1), Peroxisomal
   CoA + H2O + NAD+ + 2,7-Decadienoyl Coenzyme A => acetyl-CoA + H+ + NADH + 5-Octenoyl Coenzyme A  (peroxisome)
   Genes: ACAA1 and EHHADH and HSD17B4
   Evidence: PMID 20558530

212. Fatty Acid Beta Oxidation (C8:1->C6:1), Peroxisomal
   CoA + H2O + NAD+ + O2 + 5-Octenoyl Coenzyme A => acetyl-CoA + H+ + H2O2 + NADH + 3-Hexenoyl Coenzyme A  (peroxisome)
   Genes: ACAA1 and EHHADH and HSD17B4 and ACOX1
   Evidence: PMID 20558530

213. Isomerization (C6:1), Peroxisomal
   3-Hexenoyl Coenzyme A => (2E)-hexenoyl-CoA  (peroxisome)
   Genes: EHHADH or ECI2
   Evidence: PMID 1495956, 2303409, 10419495, 3582650

214. Fatty Acid Beta Oxidation (C6:1->C4:0), Peroxisomal
   (2E)-hexenoyl-CoA + CoA + H2O + NAD+ => acetyl-CoA + butyryl-CoA + H+ + NADH  (peroxisome)
   Genes: ACAA1 and EHHADH and HSD17B4
   Evidence: PMID 20064629

215. Fatty Acid Beta Oxidation (C22:5->C22:6), Peroxisomal
   (4Z,7Z,10Z,13Z,16Z)-docosapentaenoyl-CoA + O2 => H2O2 + 2,4,7,10,13,16-Docosahexenoyl Coenzyme A  (peroxisome)
   Genes: ACOX1
   Evidence: PMID 18536048, 17458872

216. Fatty Acid Beta Oxidation (C22:6->C22:5), Peroxisomal
   H+ + NADPH + 2,4,7,10,13,16-Docosahexenoyl Coenzyme A => NADP+ + 3,7,10,13,16-Docosapentenoyl Coenzyme A  (peroxisome)
   Genes: DECR2
   Evidence: PMID 11514237

217. Isomerization (C22:5), Peroxisomal
   3,7,10,13,16-Docosapentenoyl Coenzyme A => 2,7,10,13,16-Docosapentenoyl Coenzyme A  (peroxisome)
   Genes: EHHADH or ECI2
   Evidence: PMID 1495956, 2303409, 10419495, 3582650

218. Fatty Acid Beta Oxidation (C22:5->C20:4), Peroxisomal
   CoA + H2O + NAD+ + 2,7,10,13,16-Docosapentenoyl Coenzyme A => acetyl-CoA + H+ + NADH + 5,8,11,14-Eicosatetraenoyl Coenzyme A  (peroxisome)
   Genes: ACAA1 and EHHADH and HSD17B4
   Evidence: PMID 20064629

219. Fatty Acid Beta Oxidation (C20:4->C20:5), Peroxisomal
   O2 + 5,8,11,14-Eicosatetraenoyl Coenzyme A => H2O2 + 2,5,8,11,14-Eicosapentaenoyl Coenzyme A  (peroxisome)
   Genes: ACOX1
   Evidence: PMID 18536048, 17458872

220. Fatty Acid Beta Oxidation (C20:5->C18:4), Peroxisomal
   CoA + H2O + NAD+ + 2,5,8,11,14-Eicosapentaenoyl Coenzyme A => acetyl-CoA + H+ + NADH + 3,6,9,12-Octadecatetraenoyl Coenzyme A  (peroxisome)
   Genes: ACAA1 and EHHADH and HSD17B4
   Evidence: PMID 20064629

221. Isomerization (C18:4), Peroxisomal
   3,6,9,12-Octadecatetraenoyl Coenzyme A => 2,6,9,12-Octadecatetraenoyl Coenzyme A  (peroxisome)
   Genes: EHHADH or ECI2
   Evidence: PMID 1495956, 2303409, 10419495, 3582650

222. Fatty Acid Beta Oxidation (C18:4->C16:3), Peroxisomal
   CoA + H2O + NAD+ + 2,6,9,12-Octadecatetraenoyl Coenzyme A => acetyl-CoA + H+ + NADH + 4,7,10-Hexadecatrienoyl Coenzyme A  (peroxisome)
   Genes: ACAA1 and EHHADH and HSD17B4
   Evidence: PMID 20064629

223. Fatty Acid Beta Oxidation (C16:3->C16:4), Peroxisomal
   O2 + 4,7,10-Hexadecatrienoyl Coenzyme A => H2O2 + 2,4,7,10-Hexadecatetraenoyl Coenzyme A  (peroxisome)
   Genes: ACOX1
   Evidence: PMID 18536048, 17458872

224. Fatty Acid Beta Oxidation (C16:4->C16:3), Peroxisomal
   H+ + NADPH + 2,4,7,10-Hexadecatetraenoyl Coenzyme A => NADP+ + 3,7,10-Hexadecatrienoyl Coenzyme A  (peroxisome)
   Genes: DECR2
   Evidence: PMID 11514237

225. Isomerization (C16:3), Peroxisomal
   3,7,10-Hexadecatrienoyl Coenzyme A => 2,7,10-Hexadecatrienoyl Coenzyme A  (peroxisome)
   Genes: EHHADH or ECI2
   Evidence: PMID 1495956, 2303409, 10419495, 3582650

226. Fatty Acid Beta Oxidation (C16:3->C14:2), Peroxisomal
   CoA + H2O + NAD+ + 2,7,10-Hexadecatrienoyl Coenzyme A => acetyl-CoA + H+ + NADH + 5,8-Tetradecadienoyl Coenzyme A  (peroxisome)
   Genes: ACAA1 and EHHADH and HSD17B4
   Evidence: PMID 20558530

227. Fatty Acid Beta Oxidation (C14:2->C12:2), Peroxisomal
   CoA + H2O + NAD+ + O2 + 5,8-Tetradecadienoyl Coenzyme A => acetyl-CoA + H+ + H2O2 + NADH + 3,6-Dodecadienoyl Coenzyme A  (peroxisome)
   Genes: ACAA1 and EHHADH and HSD17B4 and ACOX1
   Evidence: PMID 20558530

228. Isomerization (C12:2), Peroxisomal
   3,6-Dodecadienoyl Coenzyme A => 2,6-Dodecadienoyl Coenzyme A  (peroxisome)
   Genes: EHHADH or ECI2
   Evidence: PMID 1495956, 2303409, 10419495, 3582650

229. Fatty Acid Beta Oxidation (C12:2->C10:1), Peroxisomal
   CoA + H2O + NAD+ + 2,6-Dodecadienoyl Coenzyme A => 4-cis-decenoyl-CoA + acetyl-CoA + H+ + NADH  (peroxisome)
   Genes: ACAA1 and EHHADH and HSD17B4
   Evidence: PMID 20558530

230. RE1519X, EC 1.3.99.13
   4-cis-decenoyl-CoA + FAD => 2-trans-4-cis-decadienoyl-CoA + FADH2  (peroxisome)
   Genes: ACOX3 or ACOX1
   Evidence: PMID 10407780, 11356167, 8973539

231. Fatty Acid Beta Oxidation (C10:2->C10:1), Peroxisomal
   2-trans-4-cis-decadienoyl-CoA + H+ + NADPH => NADP+ + trans-3-decenoyl-CoA  (peroxisome)
   Genes: DECR2
   Evidence: PMID 11514237 Closed in the default model.

232. Fatty Acid Beta Oxidation (C10:1->C10:2), Peroxisomal
   4-cis-decenoyl-CoA + O2 => 2-trans-4-cis-decadienoyl-CoA + H2O2  (peroxisome)
   Genes: ACOX1
   Evidence: PMID 18536048, 17458872 Closed in the default model.

233. Beta Oxidation of Long Chain Fatty Acid, EC 4.2.1.74
   (6Z,9Z,12Z,15Z,18Z,21Z)-tetracosahexaenoyl-CoA + CoA + H2O + NAD+ + O2 => (4Z,7Z,10Z,13Z,16Z,19Z)-docosahexaenoyl-CoA + acetyl-CoA + H+ + H2O2 + NADH  (peroxisome)
   Genes: (ACAA1 and HSD17B4 and ACOX1) or (ACAA1 and EHHADH and ACOX1) Closed in the default model.

234. Beta Oxidation of Long Chain Fatty Acid, EC 4.2.1.74
   (4Z,7Z,10Z,13Z,16Z,19Z)-docosahexaenoyl-CoA + CoA + H2O + NAD+ => acetyl-CoA + H+ + NADH + (5Z,8Z,11Z,14Z,17Z)-eicosapentaenoyl-CoA  (peroxisome)
   Genes: (ACAA1 and HSD17B4 and ACOX1) or (ACAA1 and EHHADH and ACOX1) Closed in the default model.

235. Beta Oxidation of Long Chain Fatty Acid, EC 4.2.1.74
   CoA + H2O + hexacosanoyl-CoA + NAD+ + O2 => acetyl-CoA + H+ + H2O2 + NADH + tetracosanoyl-CoA  (peroxisome)
   Genes: (ACAA1 and HSD17B4 and ACOX1) or (ACAA1 and EHHADH and ACOX1) Closed in the default model.

236. Beta Oxidation of Long Chain Fatty Acid, EC 4.2.1.74
   2 CoA + 2 H2O + 2 NAD+ + 2 O2 + tetracosanoyl-CoA => 2 acetyl-CoA + eicosanoyl-CoA + 2 H+ + 2 H2O2 + 2 NADH  (peroxisome)
   Genes: (ACAA1 and HSD17B4 and ACOX1) or (ACAA1 and EHHADH and ACOX1) Closed in the default model.

237. Beta Oxidation of Long Chain Fatty Acid, EC 4.2.1.74
   CoA + eicosanoyl-CoA + H2O + NAD+ + O2 => acetyl-CoA + H+ + H2O2 + NADH + stearoyl-CoA  (peroxisome)
   Genes: (ACAA1 and HSD17B4 and ACOX1) or (ACAA1 and EHHADH and ACOX1) Closed in the default model.

238. Beta Oxidation of Long Chain Fatty Acid, EC 2.3.1.16
   CoA + H2O + NAD+ + O2 + stearoyl-CoA => acetyl-CoA + H+ + H2O2 + NADH + palmitoyl-CoA  (peroxisome)
   Genes: (ACAA1 and HSD17B4 and ACOX1) or (ACAA1 and EHHADH and ACOX1) Closed in the default model.

239. Beta Oxidation of Long Chain Fatty Acid, EC 4.2.1.74
   4 CoA + 4 H2O + 4 NAD+ + 4 O2 + palmitoyl-CoA => 4 acetyl-CoA + 4 H+ + 4 H2O2 + 4 NADH + octanoyl-CoA  (peroxisome)
   Genes: (ACAA1 and HSD17B4 and ACOX1) or (ACAA1 and EHHADH and ACOX1) Closed in the default model.

240. Palmitoyl Coenzyme A:L-Carnitine O-Palmitoyltransferase, EC 2.3.1.21
   L-carnitine + palmitoyl-CoA => CoA + L-palmitoylcarnitine  (peroxisome)
   Genes: CPT1A and CPT2
   Evidence: PMID 1735445, 1988962, 2355017, 6361812, 7892212 Closed in the default model.

241. Fatty Acid Beta Oxidation (C16->C14), Peroxisomal
   CoA + H2O + NAD+ + O2 + palmitoyl-CoA => acetyl-CoA + H+ + H2O2 + myristoyl-CoA + NADH  (peroxisome)
   Genes: ACAA1 and EHHADH and HSD17B4 and ACOX1
   Evidence: PMID 11411544, 7876265 Closed in the default model.

242. Fatty Acid Beta Oxidation (C14->C12), Peroxisomal
   CoA + H2O + myristoyl-CoA + NAD+ + O2 => acetyl-CoA + H+ + H2O2 + lauroyl-CoA + NADH  (peroxisome)
   Genes: ACAA1 and EHHADH and HSD17B4 and ACOX1
   Evidence: PMID 11411544 Closed in the default model.

243. Fatty Acid Beta Oxidation (C12->C10), Peroxisomal
   CoA + H2O + lauroyl-CoA + NAD+ + O2 => acetyl-CoA + decanoyl-CoA + H+ + H2O2 + NADH  (peroxisome)
   Genes: ACAA1 and EHHADH and HSD17B4 and ACOX1
   Evidence: PMID 11411544

244. Fatty Acid Beta Oxidation (C10->C8), Peroxisomal
   CoA + decanoyl-CoA + H2O + NAD+ + O2 => acetyl-CoA + H+ + H2O2 + NADH + octanoyl-CoA  (peroxisome)
   Genes: ACAA1 and EHHADH and HSD17B4 and ACOX1
   Evidence: PMID 11411544 Closed in the default model.

245. Fatty Acid Beta Oxidation (C24->C22), Peroxisomal
   CoA + H2O + NAD+ + O2 + tetracosanoyl-CoA => acetyl-CoA + docosanoyl-CoA + H+ + H2O2 + NADH  (peroxisome)
   Genes: ACAA1 and EHHADH and HSD17B4 and ACOX1
   Evidence: PMID 2117919 Closed in the default model.

246. Fatty Acid Beta Oxidation (C22->C20), Peroxisomal
   CoA + docosanoyl-CoA + H2O + NAD+ + O2 => acetyl-CoA + eicosanoyl-CoA + H+ + H2O2 + NADH  (peroxisome)
   Genes: ACAA1 and EHHADH and HSD17B4 and ACOX1
   Evidence: PMID 11124748 Closed in the default model.

247. Heptadecanoate Transport into the Mitochondria, EC 1.1.1.88
   heptadecanoylcarnitine [cytosol] <=> heptadecanoylcarnitine [mitochondria]
   Genes: SLC25A20
   Evidence: PMID 14598172

248. Lecithin-Cholesterol Acyltransferase, EC 2.3.1.43
   cholesterol + PC-LD pool => cholesterol-ester pool + 2-lysolecithin pool  (extracellular)
   Genes: LCAT
   Evidence: PMID 11435418, 11966470

249. Transport into the Mitochondria (Carnitine), EC 4.4.1.5
   (6Z,9Z)-octadecadienoylcarnitine [cytosol] <=> (6Z,9Z)-octadecadienoylcarnitine [mitochondria]
   Genes: SLC25A20

250. Transport into the Mitochondria (Carnitine)
   linoleic-carnitine [cytosol] <=> linoleic-carnitine [mitochondria]
   Genes: SLC25A20

251. Transport into the Mitochondria (Carnitine)
   gamma-linolenoylcarnitine [cytosol] => gamma-linolenoylcarnitine [mitochondria]
   Genes: SLC25A20 Closed in the default model.

252. Transport into the Cytosol from Peroxisome (Carnitine)
   O-propanoylcarnitine [peroxisome] => O-propanoylcarnitine [cytosol]
   Evidence: PMID 7654220 Closed in the default model.

253. Transport into the Mitochondria from Cytosol (Carnitine)
   O-propanoylcarnitine [cytosol] => O-propanoylcarnitine [mitochondria]
   Genes: SLC25A20
   Evidence: PMID 7654220 Closed in the default model.

254. Pentadecanoate Transport into the Mitochondria, EC 4.2.1.17
   pentadecanoylcarnitine [cytosol] <=> pentadecanoylcarnitine [mitochondria]
   Genes: SLC25A20
   Evidence: PMID 14598172

255. Transport into the Mitochondria (Carnitine), EC 2.4.99.7
   (6Z,9Z,12Z,15Z)-octadecatetraenoylcarnitine [cytosol] <=> (6Z,9Z,12Z,15Z)-octadecatetraenoylcarnitine [mitochondria]
   Genes: SLC25A20

256. Transport into the Mitochondria (Carnitine)
   (9Z,12Z,15Z,18Z,21Z)-tetracosapentaenoylcarnitine [cytosol] => (9Z,12Z,15Z,18Z,21Z)-tetracosapentaenoylcarnitine [mitochondria]
   Genes: SLC25A20 Closed in the default model.

257. Carnitine Transferase
   CoA + (9Z,12Z,15Z,18Z,21Z)-tetracosapentaenoylcarnitine => L-carnitine + (9Z,12Z,15Z,18Z,21Z)-tetracosapentaenoyl-CoA  (mitochondria)
   Genes: CPT2 Closed in the default model.

258. Transport into the Mitochondria (Carnitine), EC 3.6.1.15
   (6Z,9Z,12Z,15Z,18Z)-tetracosapentaenoylcarnitine [cytosol] => (6Z,9Z,12Z,15Z,18Z)-tetracosapentaenoylcarnitine [mitochondria]
   Genes: SLC25A20 Closed in the default model.

259. Carnitine Transferase
   CoA + (6Z,9Z,12Z,15Z,18Z)-tetracosapentaenoylcarnitine => L-carnitine + (6Z,9Z,12Z,15Z,18Z)-tetracosapentaenoyl-CoA  (mitochondria)
   Genes: CPT2 Closed in the default model.

260. Transport into the Mitochondria (Carnitine)
   (9Z,12Z,15Z,18Z)-tetracosatetraenoylcarnitine [cytosol] => (9Z,12Z,15Z,18Z)-tetracosatetraenoylcarnitine [mitochondria]
   Genes: SLC25A20 Closed in the default model.

261. Carnitine Transferase, EC 3.6.1.15
   CoA + (9Z,12Z,15Z,18Z)-tetracosatetraenoylcarnitine => L-carnitine + (9Z,12Z,15Z,18Z)-tetracosatetraenoyl-CoA  (mitochondria)
   Genes: CPT2 Closed in the default model.

262. Transport into the Mitochondria (Carnitine), EC 1.11.1.7
   (5Z,8Z,11Z,14Z,17Z)-eicosapentaenoylcarnitine [cytosol] <=> (5Z,8Z,11Z,14Z,17Z)-eicosapentaenoylcarnitine [mitochondria]
   Genes: SLC25A20

263. Transport into the Mitochondria (Carnitine), EC 2.7.1.28
   tetradecenoylcarnitine(5) [cytosol] <=> tetradecenoylcarnitine(5) [mitochondria]
   Genes: SLC25A20

264. Palmitoyl Coenzyme A:L-Carnitine O-Palmitoyltransferase, EC 2.3.1.21
   L-carnitine + linoleoyl-CoA => CoA + linoleic-carnitine  (peroxisome)
   Genes: CPT1A and CPT2
   Evidence: PMID 1735445, 1988962, 2355017, 6361812, 7892212 Closed in the default model.

265. Long-Chain-Fatty-Acid---Coa Ligase, EC 6.2.1.3
   ATP + CoA + palmitolate => AMP + PPi + (2E)-hexadecenoyl-CoA  (endoplasmic reticulum)
   Genes: ACSL4 or ACSL3 or ACSBG2 or SLC27A2 or ACSL1 or ACSL6 or ACSL5
   Evidence: PMID 8584017 Closed in the default model.

266. Long-Chain-Fatty-Acid---Coa Ligase, EC 6.2.1.3
   ATP + CoA + palmitolate => AMP + PPi + (2E)-hexadecenoyl-CoA  (cytosol)
   Genes: ACSL4 or ACSL3 or ACSBG2 or SLC27A2 or ACSL1 or ACSL6 or ACSL5
   Evidence: PMID 8584017 Closed in the default model.

267. Long-Chain-Fatty-Acid---Coa Ligase, EC 6.2.1.3
   ATP + CoA + 8 H+ + stearidonic acid => AMP + PPi + stearoyl-CoA  (endoplasmic reticulum)
   Genes: ACSL4 or ACSL3 or ACSBG2 or SLC27A2 or ACSL1 or ACSL6 or ACSL5
   Evidence: PMID 8584017

268. Long-Chain-Fatty-Acid---Coa Ligase, EC 6.2.1.3
   ATP + CoA + linolenate => AMP + gamma-linolenoyl-CoA + PPi  (endoplasmic reticulum)
   Genes: ACSL4 or ACSL3 or ACSBG2 or SLC27A2 or ACSL1 or ACSL6 or ACSL5
   Evidence: PMID 8584017 Closed in the default model.

269. Long-Chain-Acyl Coenzyme A Dehydrogenase, EC 2.3.1.86
   3-oxooleoyl-CoA + CoA => acetyl-CoA + palmitoleoyl-CoA  (mitochondria)
   Genes: (HADHB and ACAA2) or (ACAA1 and HADHB)

270. RE1516X, EC 1.3.99.13
   FAD + linoleoyl-CoA => FADH2 + trans,cis,cis-2,9,12-octadecatrienoyl-CoA  (peroxisome)
   Genes: ACOX3 or ACOX1
   Evidence: PMID 10407780, 11356167, 8973539 Closed in the default model.

271. RE1517X, EC 1.3.99.13
   cis,cis-palmito-7,10-dienoyl-CoA + FAD => FADH2 + trans,cis,cis-2,7,10-hexadecatrienoyl-CoA  (peroxisome)
   Genes: ACOX3 or ACOX1
   Evidence: PMID 10407780, 11356167, 8973539 Closed in the default model.

272. RE1518X, EC 1.3.99.13
   cis,cis-myristo-5,8-dienoyl-CoA + FAD => FADH2 + trans-2-cis,cis-5,8-tetradecatrienoyl-CoA  (peroxisome)
   Genes: ACOX3 or ACOX1
   Evidence: PMID 10407780, 11356167, 8973539 Closed in the default model.

273. Long-Chain-Fatty-Acid- Coenzyme A Ligase, EC 6.2.1.3
   ATP + CoA + palmitolate => AMP + palmitoleoyl-CoA + PPi  (mitochondria)
   Genes: ACSL4 or ACSL3 or ACSL1 or ACSL6 or ACSL5
   Evidence: PMID 10479480, 9784915 Closed in the default model.

274. RE2913X, EC 1.3.99.3
   FAD + palmitoleoyl-CoA => FADH2 + trans,cis-hexadeca-2,9-dienoyl-CoA  (peroxisome)
   Genes: ACOX3 or ACOX1
   Evidence: PMID 1047780, 11135616, 8973539 Closed in the default model.

275. RE2914X, EC 1.3.99.3
   (7Z)-tetradecenoyl-CoA + FAD => FADH2 + trans,cis-myristo-2,7-dienoyl-CoA  (peroxisome)
   Genes: ACOX3 or ACOX1
   Evidence: PMID 1047780, 11135616, 8973539 Closed in the default model.

276. Acyl Coenzyme A Oxidase, EC 1.3.3.6
   cis,cis-myristo-5,8-dienoyl-CoA + O2 => H2O2 + trans-2-cis,cis-5,8-tetradecatrienoyl-CoA  (mitochondria)
   Genes: ACOX1
   Evidence: PMID 10407780, 7775433 Closed in the default model.

277. Dodecenoyl Coenzyme A Isomerase, EC 5.3.3.8
   trans-2-cis,cis-5,8-tetradecatrienoyl-CoA <=> (3E,5Z,8Z)-Tetradecatrienoyl Coenzyme A  (mitochondria)
   Genes: EHHADH or ECI1 or ECI2
   Evidence: PMID 10407780, 7775433

278. RE3000M, EC 2.3.1.16
   (3E,5Z,8Z)-Tetradecatrienoyl Coenzyme A <=> Trans-2-Cis,Cis-4,8-Tetradecatrienoyl Coenzyme A  (mitochondria)
   Genes: ECH1
   Evidence: PMID 10407780, 7775433

279. 2,4-Dienoyl Coenzyme A Reductase (NADPH), EC 1.3.1.34
   H+ + NADPH + Trans-2-Cis,Cis-4,8-Tetradecatrienoyl Coenzyme A <=> NADP+ + Trans-3-Cis-8-Tetradecadienoyl Coenzyme A  (mitochondria)
   Genes: DECR1
   Evidence: PMID 10407780, 7775433

280. Dodecenoyl Coenzyme A Isomerase, EC 5.3.3.8
   Trans-2-Cis-8-Tetradecadienoyl Coenzyme A <=> Trans-3-Cis-8-Tetradecadienoyl Coenzyme A  (mitochondria)
   Genes: EHHADH or ECI1 or ECI2
   Evidence: PMID 10407780, 7775433

281. Enoyl Coenzyme A Hydratase, EC 4.2.1.17
   H2O + Trans-2-Cis-8-Tetradecadienoyl Coenzyme A <=> (3S)-3-Hydroxy-Cis-8-Tetradecenoyl Coenzyme A  (mitochondria)
   Genes: HADHA or EHHADH or ECHS1 or HADHB
   Evidence: PMID 10407780, 7775433

282. 3-Hydroxyacyl Coenzyme A Dehydrogenase, EC 1.1.1.35
   NAD+ + (3S)-3-Hydroxy-Cis-8-Tetradecenoyl Coenzyme A <=> H+ + NADH + 3-Oxo-Cis-8-Tetradecenoyl Coenzyme A  (mitochondria)
   Genes: HSD17B10 or EHHADH or HSD17B4 or HADH
   Evidence: PMID 10407780, 7775433

283. Phytanate- Coenzyme A Ligase, EC 6.2.1.24
   ATP + CoA + phytanic acid <=> AMP + PPi + 3(S)-Phytanoyl Coenzyme A  (peroxisome)
   Genes: SLC27A2
   Evidence: PMID 11356164

284. Phytanoyl Coenzyme A Dioxygenase, EC 1.14.11.18
   AKG + O2 + 3(S)-Phytanoyl Coenzyme A => CO2 + succinate + 3(S)-2-Hydroxyphytanoyl Coenzyme A  (peroxisome)
   Genes: PHYH
   Evidence: PMID 8954107

285. RE3072X, EC 1.2.1.3
   3(S)-2-Hydroxyphytanoyl Coenzyme A <=> 2(S)-pristanal + formyl-CoA  (peroxisome)
   Genes: HACL1
   Evidence: PMID 10468558

286. Long-Chain-Aldehyde Dehydrogenase, EC 1.2.1.48
   2(S)-pristanal + H2O + NAD+ <=> 2 H+ + NADH + pristanic acid  (peroxisome)
   Evidence: PMID 11356164, 9662422

287. Long-Chain-Fatty-Acid- Coenzyme A Ligase, EC 6.2.1.3
   ATP + CoA + pristanic acid <=> (2S)-pristanoyl-CoA + AMP + PPi  (peroxisome)
   Genes: ACSL4 or ACSL3 or SLC27A2 or ACSL1 or ACSL6 or ACSL5
   Evidence: PMID 11060359, 11356164

288. Fatty Acid Activation (C15), Peroxisomal
   ATP + CoA + pristanic acid => AMP + PPi + Pristanoyl Coenzyme A  (peroxisome)
   Genes: SLC27A2
   Evidence: PMID 11591435, 10198260

289. Peroxisomal Lumped Long Chain Fatty Acid Oxidation, EC 3.1.4.17
   3 CoA + 3 H2O + 3 NAD+ + 2 O2 + Pristanoyl Coenzyme A => acetyl-CoA + 5 H+ + 2 H2O2 + 3 NADH + 2 propanoyl-CoA + 4,8-Dimethylnonanoyl Coenzyme A  (peroxisome)
   Genes: ACAA1 and ACOX3 and EHHADH and HSD17B4
   Evidence: PMID 11591435, 12814641, 15599942, 1679347, 7487879, 8188243

290. Carnitine Dimethyl Nonanoyl Transferase, Revsible, Peroxisomal, EC 2.3.1.7
   L-carnitine + 4,8-Dimethylnonanoyl Coenzyme A <=> CoA + 4,8-dimethylnonanoylcarnitine  (peroxisome)
   Genes: CROT or CRAT
   Evidence: PMID 15464416, 7829107

291. Peroxisomal Acyl Coenzyme A Thioesterase
   H2O + Pristanoyl Coenzyme A => CoA + H+ + pristanic acid  (peroxisome)
   Genes: ACOT2
   Evidence: PMID 10944470

292. Fatty Acid Beta Oxidation (C15Br->C13Br), Peroxisomal
   CoA + H2O + NAD+ + O2 + Pristanoyl Coenzyme A => 4,8,12-trimethyltridecanoyl-CoA + H+ + H2O2 + NADH + propanoyl-CoA  (peroxisome)
   Genes: ACAA1 and ACOX3 and EHHADH and HSD17B4
   Evidence: PMID 11591435

293. Fatty Acid Beta Oxidation (C13Br->C11Br), Peroxisomal
   4,8,12-trimethyltridecanoyl-CoA + CoA + H2O + NAD+ + O2 => acetyl-CoA + H+ + H2O2 + NADH + 2,6,10-Trimethyl Undecanoyl Coenzyme A  (peroxisome)
   Genes: ACAA1 and ACOX3 and EHHADH and HSD17B4
   Evidence: PMID 11591435

294. Fatty Acid Beta Oxidation (C11Br->C9Br), Peroxisomal
   CoA + H2O + NAD+ + O2 + 2,6,10-Trimethyl Undecanoyl Coenzyme A => H+ + H2O2 + NADH + propanoyl-CoA + 4,8-Dimethylnonanoyl Coenzyme A  (peroxisome)
   Genes: ACAA1 and ACOX3 and EHHADH and HSD17B4
   Evidence: PMID 11591435

295. RE3110R, EC 3.3.2.9
   (6Z,9Z,12Z,15Z)-octadecatetraenoyl-CoA + H+ + malonyl-CoA => CO2 + CoA + 3-keto-eicosa-8,11,14,17-all-cis-tetraenoyl-CoA  (endoplasmic reticulum)
   Genes: ELOVL5 or ELOVL1 or ELOVL6 or ELOVL2
   Evidence: PMID 10970790

296. RE3112R, EC 3.1.3.59
   H+ + NADPH + 3-keto-eicosa-8,11,14,17-all-cis-tetraenoyl-CoA <=> NADP+ + 3(S)-hydroxy-all-cis-8,11,14,17-eicosatetraenoyl-CoA  (endoplasmic reticulum)
   Genes: ELOVL1
   Evidence: PMID 10970790

297. RE3113R
   3(S)-hydroxy-all-cis-8,11,14,17-eicosatetraenoyl-CoA <=> H2O + eicosa-(2E,8Z,11Z,14Z,17Z)-pentaenoyl-CoA  (endoplasmic reticulum)
   Genes: ELOVL1
   Evidence: PMID 10970790

298. RE3106R
   H+ + NADPH + eicosa-(2E,8Z,11Z,14Z,17Z)-pentaenoyl-CoA <=> (8Z,11Z,14Z,17Z)-eicosatetraenoyl-CoA + NADP+  (endoplasmic reticulum)
   Genes: ELOVL1
   Evidence: PMID 10970790

299. RE3170R
   (8Z,11Z,14Z,17Z)-eicosatetraenoyl-CoA + H+ + malonyl-CoA => CO2 + CoA + 3-oxo-docosa-10,13,16,19-all-cis-tetraenoyl-CoA  (endoplasmic reticulum)
   Genes: ELOVL5 or ELOVL1 or ELOVL6 or ELOVL2
   Evidence: PMID 10970790

300. RE3171R, EC 6.2.1.3
   H+ + NADPH + 3-oxo-docosa-10,13,16,19-all-cis-tetraenoyl-CoA <=> NADP+ + 3(S)-hydroxy-docosa-10,13,16,19-all-cis-tetraenoyl-CoA  (endoplasmic reticulum)
   Genes: ELOVL1
   Evidence: PMID 10970790

301. RE3172R
   3(S)-hydroxy-docosa-10,13,16,19-all-cis-tetraenoyl-CoA <=> H2O + trans,cis,cis,cis,cis-2,10,13,16,19-docosapentaenoyl-CoA  (endoplasmic reticulum)
   Genes: ELOVL1
   Evidence: PMID 10970790

302. RE3169R, EC 1.1.1.35
   H+ + NADPH + trans,cis,cis,cis,cis-2,10,13,16,19-docosapentaenoyl-CoA <=> 10,13,16,19-docosatetraenoyl-CoA + NADP+  (endoplasmic reticulum)
   Genes: ELOVL1
   Evidence: PMID 10970790

303. RE3174R
   10,13,16,19-docosatetraenoyl-CoA + H+ + malonyl-CoA => CO2 + CoA + 3-oxo-tetracosa-12,15,18,21-all-cis-tetraenoyl-CoA  (endoplasmic reticulum)
   Genes: ELOVL5 or ELOVL1 or ELOVL6 or ELOVL2
   Evidence: PMID 10970790

304. RE3175R
   H+ + NADPH + 3-oxo-tetracosa-12,15,18,21-all-cis-tetraenoyl-CoA <=> NADP+ + 3(S)-hydroxy-tetracosa-12,15,18,21-all-cis-tetraenoyl-CoA  (endoplasmic reticulum)
   Genes: ELOVL1
   Evidence: PMID 10970790

305. RE3176R
   3(S)-hydroxy-tetracosa-12,15,18,21-all-cis-tetraenoyl-CoA <=> H2O + trans,cis,cis,cis,cis-2,12,15,18,21-tetracosapentaenoyl-CoA  (endoplasmic reticulum)
   Genes: ELOVL1
   Evidence: PMID 10970790